One subsystem of Generated by homology with MetaCyc database (JunGeng/Microbiota-D3), a genome-scale metabolic model of Eggerthella lenta DSM 2243: 4 reactions and 5 genes.

1. thymidylate kinase;dTMP kinase, EC 2.7.4.12, 2.7.4.13, 2.7.4.9
   ATP + dTMP -> ADP + dTDP  (system)
   Genes: tmk

2. dTDP kinase, EC 2.7.4.6
   ATP + dTDP -> ADP + dTTP  (system)
   Genes: ndk or LUA64_RS10460

3. dCTP deaminase, EC 3.5.4.13
   dCTP + H+ + H2O -> ammonium + dUTP  (system)
   Genes: dcd

4. dUTP diphosphatase;dUTP pyrophosphohydrolase;deoxyuridine 5'-triphosphate nucleotidohydrolase;deoxyuridine triphosphatase, EC 3.6.1.23, 3.6.1.9
   dUTP + H2O -> dUMP + diphosphate + H+  (system)
   Genes: dut

Genes: dut, tmk, ndk, LUA64_RS10460, dcd

Subsystem: pyrimidine deoxyribonucleotides de novo biosynthesis II